Cardiolipin Biosynthesis CL(i-15:0/i-15:0/18:0/18:2(9Z,11Z)) (SMP0512547)

Organism: Mus musculus
Category: Metabolite Pathway / Metabolic

Summary:
Cardiolipin (CL) is an important component of the inner mitochondrial membrane where it constitutes about 20% of the total lipid composition. It is essential for the optimal function of numerous enzymes that are involved in mitochondrial energy metabolism (Wikipedia). Cardiolipin biosynthesis occurs mainly in the mitochondria, but there also exists an alternative synthesis route for CDP-diacylglycerol that takes place in the endoplasmic reticulum. This second route may supplement this pathway. All membrane-localized enzymes are coloured dark green in the image. First, dihydroxyacetone phosphate (or glycerone phosphate) from glycolysis is used by the cytosolic enzyme glycerol-3-phosphate dehydrogenase [NAD(+)] to synthesize sn-glycerol 3-phosphate. Second, the mitochondrial outer membrane enzyme glycerol-3-phosphate acyltransferase esterifies an acyl-group to the sn-1 position of sn-glycerol 3-phosphate to form 1-acyl-sn-glycerol 3-phosphate (lysophosphatidic acid or LPA). Third, the enzyme 1-acyl-sn-glycerol-3-phosphate acyltransferase converts LPA into phosphatidic acid (PA or 1,2-diacyl-sn-glycerol 3-phosphate) by esterifying an acyl-group to the sn-2 position of the glycerol backbone. PA is then transferred to the inner mitochondrial membrane to continue cardiolipin synthesis. Fourth, magnesium-dependent phosphatidate cytidylyltransferase catalyzes the conversion of PA into CDP-diacylglycerol. Fifth, CDP-diacylglycerol--glycerol-3-phosphate 3-phosphatidyltransferase synthesizes phosphatidylglycerophosphate (PGP). Sixth, phosphatidylglycerophosphatase and protein-tyrosine phosphatase dephosphorylates PGP to form phosphatidylglycerol (PG). Last, cardiolipin synthase catalyzes the synthesis of cardiolipin by transferring a phosphatidyl group from a second CDP-diacylglycerol to PG. It requires a divalent metal cation cofactor.

Reactions among these elements:
1. Dihydroxyacetone phosphate + NADH => Glycerol 3-phosphate + NAD; catalyst: Glycerol-3-phosphate dehydrogenase [NAD(+)], cytoplasmic (Gpd1)
2. Isopentadecanoyl-CoA + Glycerol 3-phosphate => Coenzyme A + LysoPA(i-15:0/0:0); catalyst: Glycerol-3-phosphate acyltransferase

Proteins:
Glycerol-3-phosphate dehydrogenase [NAD(+)], cytoplasmic (Gpd1, P13707); Glycerol-3-phosphate dehydrogenase [NAD(+)], cytoplasmic (Gpd1, Q5DTS5); 1-Acyl-sn-glycerol-3-phosphate acyltransferase epsilon (Agpat5, Q9D1E8); 1-acyl-sn-glycerol-3-phosphate acyltransferase epsilon (Agpat5, Q8CGN6); Phosphatidate cytidylyltransferase 2 (Cds2, Q99L43); Phosphatidate cytidylyltransferase 2 (Cds2, Q6NSU1); CDP-diacylglycerol--glycerol-3-phosphate 3-phosphatidyltransferase, mitochondrial (Pgs1, Q8BHF7); CDP-diacylglycerol--glycerol-3-phosphate 3-phosphatidyltransferase, mitochondrial (Pgs1, Q8R4R7); Phosphatidylglycerophosphatase and protein-tyrosine phosphatase 1 (Ptpmt1, Q66GT5); Phosphatidylglycerophosphatase and protein-tyrosine phosphatase 1 (Ptpmt1, Q9D622); Glycerol-3-phosphate acyltransferase; Cardiolipin synthase

Genes in the diagram:
Gpam, Crls1

Metabolites:
CDP-DG(i-15:0/i-15:0); Coenzyme A; Cytidine monophosphate; Cytidine triphosphate; Dihydroxyacetone phosphate; Glycerol 3-phosphate; Hydrogen Ion; Isopentadecanoyl-CoA; LysoPA(i-15:0/0:0); NAD; NADH; PA(i-15:0/i-15:0); PG(16:0/16:0); Phosphate; Pyrophosphate; Water

References:
PMID 3027100, PMID 3755721, PMID 3015943, PMID 1721057, PMID 16682971, PMID 16141072